Transport in Lactiplantibacillus plantarum
Subsystem of Lactobacillus plantarum strain DietG20.1.2 (Tjmoutinho/Lactobacillus), a genome-scale metabolic model of Lactiplantibacillus plantarum. It holds 108 reactions and 115 genes.
The model file names no subsystems; reactions are grouped by the subsystem or pathway that their identifiers have in BiGG, VMH, KEGG or MetaCyc, so a group may be only a fragment of its pathway.

1. hydrogenase (ubiquinone-8: 2 protons) (rxn10118_c), EC 1.18.99.1
   2 H+ [cytosol] + H2 [cytosol] + Ubiquinone-8 [cytosol] => 2 H+ [extracellular] + Ubiquinol-8 [cytosol]
   Genes: 1590_._612_._peg_._911

2. L-methionine R-oxide transport via ABC system (rxn05614_c)
   H2O [cytosol] + ATP [cytosol] + L-methionine R-oxide [extracellular] => ADP [cytosol] + Phosphate [cytosol] + H+ [cytosol] + L-methionine R-oxide [cytosol]
   Genes: (1590_._612_._peg_._1368 or 1590_._612_._peg_._299 or 1590_._612_._peg_._856) and (1590_._612_._peg_._1370 or 1590_._612_._peg_._298 or 1590_._612_._peg_._855)

3. Lead (Pb+2) ABC transporter (rxn10344_c)
   H2O [cytosol] + ATP [cytosol] + Pb [cytosol] => ADP [cytosol] + Phosphate [cytosol] + H+ [cytosol] + Pb [extracellular]
   Genes: 1590_._612_._peg_._1965 or 1590_._612_._peg_._2370 or 1590_._612_._peg_._2695

4. glycine transport in/out via proton symport (rxn05582_c), EC 2.A.3.1.-
   Glycine [extracellular] + H+ [extracellular] <=> Glycine [cytosol] + H+ [cytosol]
   Genes: 1590_._612_._peg_._1299 or 1590_._612_._peg_._1945 or 1590_._612_._peg_._236

5. oligopeptide-transporting ATPase (rxn05542_c), EC 3.6.3.23, 3.A.1.5.-
   H2O [cytosol] + ATP [cytosol] + L-alanylglycine [extracellular] => ADP [cytosol] + Phosphate [cytosol] + H+ [cytosol] + L-alanylglycine [cytosol]
   Genes: 1590_._612_._peg_._2018 or 1590_._612_._peg_._2016 or 1590_._612_._peg_._2017 or (1590_._612_._peg_._1497 or 1590_._612_._peg_._1498 or 1590_._612_._peg_._1595 or 1590_._612_._peg_._1658 or 1590_._612_._peg_._1678 or 1590_._612_._peg_._2014 or 1590_._612_._peg_._2125)

6. Dipeptide transport via ABC system (ala-thr) (rxn05545_c), EC 3.A.1.5.-
   H2O [cytosol] + ATP [cytosol] + ala-L-Thr-L [extracellular] => ADP [cytosol] + Phosphate [cytosol] + H+ [cytosol] + ala-L-Thr-L [cytosol]
   Genes: 1590_._612_._peg_._2018 or 1590_._612_._peg_._2016 or 1590_._612_._peg_._2017 or (1590_._612_._peg_._1497 or 1590_._612_._peg_._1498 or 1590_._612_._peg_._1595 or 1590_._612_._peg_._1658 or 1590_._612_._peg_._1678 or 1590_._612_._peg_._2014 or 1590_._612_._peg_._2125)

7. Dipeptide transport via ABC system (ala-glu) (rxn05541_c), EC 3.A.1.5.-
   H2O [cytosol] + ATP [cytosol] + ala-L-glu-L [extracellular] => ADP [cytosol] + Phosphate [cytosol] + H+ [cytosol] + ala-L-glu-L [cytosol]
   Genes: 1590_._612_._peg_._2018 or 1590_._612_._peg_._2016 or 1590_._612_._peg_._2017 or (1590_._612_._peg_._1497 or 1590_._612_._peg_._1498 or 1590_._612_._peg_._1595 or 1590_._612_._peg_._1658 or 1590_._612_._peg_._1678 or 1590_._612_._peg_._2014 or 1590_._612_._peg_._2125)

8. salicin transport via PEP:Pyr PTS (rxn05647_c)
   Phosphoenolpyruvate [cytosol] + Salicin [extracellular] <=> Pyruvate [cytosol] + Salicin-6P [cytosol]
   Genes: (1590_._612_._peg_._2510 or 1590_._612_._peg_._2524 or 1590_._612_._peg_._2624 or 1590_._612_._peg_._2802) and (1590_._612_._peg_._2510 or 1590_._612_._peg_._2524 or 1590_._612_._peg_._2624 or 1590_._612_._peg_._2802) and (1590_._612_._peg_._2510 or 1590_._612_._peg_._2524 or 1590_._612_._peg_._2624 or 1590_._612_._peg_._2802 or 1590_._612_._peg_._726) and 1590_._612_._peg_._2025

9. D-glucosamine transport via PEP:Pyr PTS (rxn05569_c)
   Phosphoenolpyruvate [cytosol] + GLUM [extracellular] <=> Pyruvate [cytosol] + D-Glucosamine phosphate [cytosol]
   Genes: 1590_._612_._peg_._2025

10. D-fructose transport via PEP:Pyr PTS (rxn05560_c)
   Phosphoenolpyruvate [cytosol] + D-Fructose [extracellular] <=> Pyruvate [cytosol] + D-fructose-1-phosphate [cytosol]
   Genes: (1590_._612_._peg_._1209 or 1590_._612_._peg_._2514 or 1590_._612_._peg_._2515) and (1590_._612_._peg_._1209 or 1590_._612_._peg_._2514 or 1590_._612_._peg_._2515) and 1590_._612_._peg_._1209 and 1590_._612_._peg_._2025

11. mannitol transport via PEP:Pyr PTS (rxn05617_c)
   Phosphoenolpyruvate [cytosol] + D-Mannitol [extracellular] <=> Pyruvate [cytosol] + D-mannitol-1-phosphate [cytosol]
   Genes: 1590_._612_._peg_._1465 and 1590_._612_._peg_._1467 and 1590_._612_._peg_._1467 and 1590_._612_._peg_._2025

12. maltose transport via PEP:Pyr PTS (rxn05607_c)
   Phosphoenolpyruvate [cytosol] + Maltose [extracellular] <=> Pyruvate [cytosol] + maltose-6-phosphate [cytosol]
   Genes: 1590_._612_._peg_._2025

13. sucrose transport via PEP:Pyr PTS (rxn05655_c)
   Phosphoenolpyruvate [cytosol] + Sucrose [extracellular] <=> Pyruvate [cytosol] + 6-Phosphosucrose [cytosol]
   Genes: (1590_._612_._peg_._1509 or 1590_._612_._peg_._3133) and (1590_._612_._peg_._1509 or 1590_._612_._peg_._3133) and 1590_._612_._peg_._2025

14. Galactitol transport via PEP:Pyr PTS (rxn05567_c)
   Phosphoenolpyruvate [cytosol] + Dulcose [extracellular] <=> Pyruvate [cytosol] + Galactitol 1-phosphate [cytosol]
   Genes: 1590_._612_._peg_._2025 and 1590_._612_._peg_._2541 and 1590_._612_._peg_._2542

15. N-Acetyl-D-glucosamine transport via PEP:Pyr PTS (rxn05485_c)
   Phosphoenolpyruvate [cytosol] + N-Acetyl-D-glucosamine [extracellular] <=> Pyruvate [cytosol] + N-Acetyl-D-glucosamine 6-phosphate [cytosol]
   Genes: (1590_._612_._peg_._1815 or 1590_._612_._peg_._2310) and (1590_._612_._peg_._1815 or 1590_._612_._peg_._2310) and 1590_._612_._peg_._2025

16. arbutin transport via PEP:Pyr PTS (rxn05501_c)
   Phosphoenolpyruvate [cytosol] + Ursin [extracellular] <=> Pyruvate [cytosol] + Arbutin-6P [cytosol]
   Genes: (1590_._612_._peg_._2510 or 1590_._612_._peg_._2524 or 1590_._612_._peg_._2624 or 1590_._612_._peg_._2802) and (1590_._612_._peg_._2510 or 1590_._612_._peg_._2524 or 1590_._612_._peg_._2624 or 1590_._612_._peg_._2802) and (1590_._612_._peg_._2510 or 1590_._612_._peg_._2524 or 1590_._612_._peg_._2624 or 1590_._612_._peg_._2802 or 1590_._612_._peg_._726) and 1590_._612_._peg_._2025

17. D-sorbitol transport via PEP:Pyr PTS (rxn10184_c)
   Phosphoenolpyruvate [cytosol] + Sorbitol [extracellular] <=> Pyruvate [cytosol] + Sorbitol 6-phosphate [cytosol]
   Genes: 1590_._612_._peg_._1705 and 1590_._612_._peg_._1707 and 1590_._612_._peg_._2025

18. D-mannose transport via PEP:Pyr PTS (rxn05610_c)
   Phosphoenolpyruvate [cytosol] + D-Mannose [extracellular] <=> Pyruvate [cytosol] + D-mannose-6-phosphate [cytosol]
   Genes: 1590_._612_._peg_._2263 or ((1590_._612_._peg_._2259 or 1590_._612_._peg_._2260 or 1590_._612_._peg_._2265) and (1590_._612_._peg_._2259 or 1590_._612_._peg_._2260 or 1590_._612_._peg_._2265) and 1590_._612_._peg_._2025 and 1590_._612_._peg_._2264)

19. D-glucose transport via PEP:Pyr PTS (rxn05226_c)
   D-Glucose [extracellular] + Phosphoenolpyruvate [cytosol] <=> Pyruvate [cytosol] + D-glucose-6-phosphate [cytosol]
   Genes: 1590_._612_._peg_._2025

20. trehalose transport via PEP:Pyr PTS (rxn02005_c)
   Phosphoenolpyruvate [cytosol] + TRHL [extracellular] <=> Pyruvate [cytosol] + Trehalose 6-phosphate [cytosol]
   Genes: (1590_._612_._peg_._1442 or 1590_._612_._peg_._1443 or 1590_._612_._peg_._1444 or 1590_._612_._peg_._3152) and (1590_._612_._peg_._1442 or 1590_._612_._peg_._1443 or 1590_._612_._peg_._1444 or 1590_._612_._peg_._3152) and 1590_._612_._peg_._2025

21. cellobiose transport via PEP:Pyr PTS (rxn05518_c)
   Phosphoenolpyruvate [cytosol] + CELB [extracellular] <=> Pyruvate [cytosol] + cellobiose 6-phoshate [cytosol]
   Genes: ((1590_._612_._peg_._1114 or 1590_._612_._peg_._1117 or 1590_._612_._peg_._1425 or 1590_._612_._peg_._1426 or 1590_._612_._peg_._2504 or 1590_._612_._peg_._2736 or 1590_._612_._peg_._725 or 1590_._612_._peg_._936) and (1590_._612_._peg_._3054 or 1590_._612_._peg_._727)) or (1590_._612_._peg_._2737 or 1590_._612_._peg_._3055 or 1590_._612_._peg_._726)

22. Cadmium-translocating P-type ATPase (rxn05516_c), EC 3.6.3.3, 3.6.3.46, 3.A.3.-.-
   H2O [cytosol] + ATP [cytosol] + Cd2+ [cytosol] => ADP [cytosol] + Phosphate [cytosol] + H+ [cytosol] + Cd2+ [extracellular]
   Genes: 1590_._612_._peg_._1965 or 1590_._612_._peg_._2370 or 1590_._612_._peg_._2695

23. ATP phosphohydrolase (glycerol-3-phosphate-importing) (rxn05158_c), EC 3.6.3.20, 7.6.2.j
   H2O [cytosol] + ATP [cytosol] + Glycerol-3-phosphate [extracellular] => ADP [cytosol] + Phosphate [cytosol] + H+ [cytosol] + Glycerol-3-phosphate [cytosol]
   Genes: 1590_._612_._peg_._779 or 1590_._612_._peg_._780

24. H2Ot5 (rxn05319_c)
   H2O [cytosol] => H2O [extracellular]

25. Na+/glutamate symport (rxn05298_c)
   L-Glutamate [extracellular] + Na+ [extracellular] <=> L-Glutamate [cytosol] + Na+ [cytosol]
   Genes: 1590_._612_._peg_._2335

26. L-arabinose transport via proton symport (rxn05500_c)
   H+ [extracellular] + L-Arabinose [extracellular] <=> H+ [cytosol] + L-Arabinose [cytosol]
   Genes: 1590_._612_._peg_._2551

27. oligopeptide-transporting ATPase (rxn05539_c), EC 3.6.3.23, 3.A.1.5.-
   H2O [cytosol] + ATP [cytosol] + Cys-Gly [extracellular] => ADP [cytosol] + Phosphate [cytosol] + H+ [cytosol] + Cys-Gly [cytosol]
   Genes: 1590_._612_._peg_._2018 or 1590_._612_._peg_._2016 or 1590_._612_._peg_._2017 or (1590_._612_._peg_._1497 or 1590_._612_._peg_._1498 or 1590_._612_._peg_._1595 or 1590_._612_._peg_._1658 or 1590_._612_._peg_._1678 or 1590_._612_._peg_._2014 or 1590_._612_._peg_._2125)

28. D-gluconate transport via proton symport, reversible (rxn05571_c)
   H+ [extracellular] + GLCN [extracellular] <=> H+ [cytosol] + GLCN [cytosol]
   Genes: 1590_._612_._peg_._1782

29. Ammonia transport via diffusion (rxn05466_c)
   NH3 [extracellular] <=> NH3 [cytosol]
   Genes: 1590_._612_._peg_._1359

30. iron (II) transport via ABC system (rxn05555_c)
   H2O [cytosol] + ATP [cytosol] + Fe2+ [extracellular] => ADP [cytosol] + Phosphate [cytosol] + H+ [cytosol] + Fe2+ [cytosol]
   Genes: 1590_._612_._peg_._643

31. oligopeptide-transporting ATPase (rxn05535_c), EC 3.6.3.23, 3.A.1.5.-
   H2O [cytosol] + ATP [cytosol] + Gly-Met [extracellular] => ADP [cytosol] + Phosphate [cytosol] + H+ [cytosol] + Gly-Met [cytosol]
   Genes: 1590_._612_._peg_._2018 or 1590_._612_._peg_._2016 or 1590_._612_._peg_._2017 or (1590_._612_._peg_._1497 or 1590_._612_._peg_._1498 or 1590_._612_._peg_._1595 or 1590_._612_._peg_._1658 or 1590_._612_._peg_._1678 or 1590_._612_._peg_._2014 or 1590_._612_._peg_._2125)

32. phosphate-transporting ATPase (rxn05145_c), EC 3.6.3.27, 3.A.1.7.-, 7.3.2.1
   H2O [cytosol] + ATP [cytosol] + Phosphate [extracellular] <=> ADP [cytosol] + 2 Phosphate [cytosol] + H+ [cytosol]
   Genes: (1590_._612_._peg_._2162 or 1590_._612_._peg_._2163) and (1590_._612_._peg_._2166 or 1590_._612_._peg_._2176) and 1590_._612_._peg_._2164 and 1590_._612_._peg_._2165

33. nonpolar-amino-acid-transporting ATPase (rxn05219_c), EC 3.6.3.22
   H2O [cytosol] + ATP [cytosol] + L-Methionine [extracellular] => ADP [cytosol] + Phosphate [cytosol] + L-Methionine [cytosol] + H+ [cytosol]
   Genes: (1590_._612_._peg_._1368 or 1590_._612_._peg_._299 or 1590_._612_._peg_._856) and (1590_._612_._peg_._1370 or 1590_._612_._peg_._298 or 1590_._612_._peg_._855)

34. cytochrome oxidase bo3 (ubiquinol-8: 2.5 protons) (rxn10113_c)
   0.5 O2 [cytosol] + 2.5 H+ [cytosol] + Ubiquinol-8 [cytosol] => H2O [cytosol] + 2.5 H+ [extracellular] + Ubiquinone-8 [cytosol]
   Genes: 1590_._612_._peg_._911 and 1590_._612_._peg_._912

35. Choline ABC transport (rxn05184_c)
   H2O [cytosol] + ATP [cytosol] + Choline sulfate [extracellular] => ADP [cytosol] + Phosphate [cytosol] + H+ [cytosol] + Choline sulfate [cytosol]
   Genes: 1590_._612_._peg_._429

36. zinc transport via ABC system (rxn05150_c), EC 3.A.1.15.-, 7.2.2.s
   H2O [cytosol] + ATP [cytosol] + Zn2+ [extracellular] => ADP [cytosol] + Phosphate [cytosol] + Zn2+ [cytosol] + H+ [cytosol]
   Genes: 1590_._612_._peg_._1090

37. choline transport via ABC system (rxn05159_c)
   H2O [cytosol] + ATP [cytosol] + Choline [extracellular] => ADP [cytosol] + Phosphate [cytosol] + H+ [cytosol] + Choline [cytosol]
   Genes: 1590_._612_._peg_._429

38. oligopeptide-transporting ATPase (rxn05533_c), EC 3.6.3.23, 3.A.1.5.-
   H2O [cytosol] + ATP [cytosol] + ala-L-asp-L [extracellular] => ADP [cytosol] + Phosphate [cytosol] + H+ [cytosol] + ala-L-asp-L [cytosol]
   Genes: 1590_._612_._peg_._2018 or 1590_._612_._peg_._2016 or 1590_._612_._peg_._2017 or (1590_._612_._peg_._1497 or 1590_._612_._peg_._1498 or 1590_._612_._peg_._1595 or 1590_._612_._peg_._1658 or 1590_._612_._peg_._1678 or 1590_._612_._peg_._2014 or 1590_._612_._peg_._2125)

39. Gly-Phe ABC transporters (rxn12850_c), EC 3.A.1.5.-
   H2O [cytosol] + ATP [cytosol] + Gly-Phe [extracellular] => ADP [cytosol] + Phosphate [cytosol] + H+ [cytosol] + Gly-Phe [cytosol]
   Genes: 1590_._612_._peg_._2018 or 1590_._612_._peg_._2016 or 1590_._612_._peg_._2017 or (1590_._612_._peg_._1497 or 1590_._612_._peg_._1498 or 1590_._612_._peg_._1595 or 1590_._612_._peg_._1658 or 1590_._612_._peg_._1678 or 1590_._612_._peg_._2014 or 1590_._612_._peg_._2125)

40. D-serine transport via proton symport (rxn05649_c), EC 2.A.3.1.-
   H+ [extracellular] + D-Serine [extracellular] <=> H+ [cytosol] + D-Serine [cytosol]
   Genes: 1590_._612_._peg_._1299 or 1590_._612_._peg_._1945 or 1590_._612_._peg_._236

41. SERt2 (rxn05307_c), EC 2.A.42.-.-
   L-Serine [extracellular] + H+ [extracellular] <=> L-Serine [cytosol] + H+ [cytosol]
   Genes: (1590_._612_._peg_._1299 or 1590_._612_._peg_._1945 or 1590_._612_._peg_._236) or 1590_._612_._peg_._1923

42. D-xylose transport in via proton symport (rxn05671_c)
   H+ [extracellular] + Xylose [extracellular] <=> H+ [cytosol] + Xylose [cytosol]
   Genes: 1590_._612_._peg_._2551 or (1590_._612_._peg_._1379 or 1590_._612_._peg_._2885)

43. ferrichrome transport via ABC system (rxn05188_c)
   H2O [cytosol] + ATP [cytosol] + Ferrichrome [extracellular] => ADP [cytosol] + Phosphate [cytosol] + H+ [cytosol] + Ferrichrome [cytosol]
   Genes: 1590_._612_._peg_._2650

44. D-methionine transport via ABC system (rxn05183_c), EC 7.4.2.j
   H2O [cytosol] + ATP [cytosol] + D-Methionine [extracellular] => ADP [cytosol] + Phosphate [cytosol] + H+ [cytosol] + D-Methionine [cytosol]
   Genes: (1590_._612_._peg_._1368 or 1590_._612_._peg_._299 or 1590_._612_._peg_._856) and (1590_._612_._peg_._1370 or 1590_._612_._peg_._298 or 1590_._612_._peg_._855)

45. Butyro-betaine ABC transport (rxn05193_c)
   H2O [cytosol] + ATP [cytosol] + Butyro-betaine [extracellular] => ADP [cytosol] + Phosphate [cytosol] + H+ [cytosol] + Butyro-betaine [cytosol]
   Genes: 1590_._612_._peg_._2329 and 1590_._612_._peg_._2330 and 1590_._612_._peg_._2330

46. Gly-Cys ABC transporters (rxn12848_c), EC 3.A.1.5.-
   H2O [cytosol] + ATP [cytosol] + Gly-Cys [extracellular] => ADP [cytosol] + Phosphate [cytosol] + H+ [cytosol] + Gly-Cys [cytosol]
   Genes: 1590_._612_._peg_._2018 or 1590_._612_._peg_._2016 or 1590_._612_._peg_._2017 or (1590_._612_._peg_._1497 or 1590_._612_._peg_._1498 or 1590_._612_._peg_._1595 or 1590_._612_._peg_._1658 or 1590_._612_._peg_._1678 or 1590_._612_._peg_._2014 or 1590_._612_._peg_._2125)

47. Xanthine ion-coupled transport (rxn05202_c), EC 2.A.40.-.-
   H+ [extracellular] + XAN [extracellular] <=> H+ [cytosol] + XAN [cytosol]
   Genes: 1590_._612_._peg_._2988

48. oligopeptide-transporting ATPase (rxn05547_c), EC 3.6.3.23, 3.A.1.5.-
   H2O [cytosol] + ATP [cytosol] + Gly-Gln [extracellular] => ADP [cytosol] + Phosphate [cytosol] + H+ [cytosol] + Gly-Gln [cytosol]
   Genes: 1590_._612_._peg_._2018 or 1590_._612_._peg_._2016 or 1590_._612_._peg_._2017 or (1590_._612_._peg_._1497 or 1590_._612_._peg_._1498 or 1590_._612_._peg_._1595 or 1590_._612_._peg_._1658 or 1590_._612_._peg_._1678 or 1590_._612_._peg_._2014 or 1590_._612_._peg_._2125)

49. allantoin transport in via proton symport (rxn05682_c)
   H+ [extracellular] + Allantoin [extracellular] <=> H+ [cytosol] + Allantoin [cytosol]
   Genes: 1590_._612_._peg_._1973

50. riboflavin transport in via proton symport (rxn05645_c)
   H+ [extracellular] + Riboflavin [extracellular] <=> H+ [cytosol] + Riboflavin [cytosol]
   Genes: 1590_._612_._peg_._172

51. D-alanine transport via proton symport (rxn05494_c), EC 2.A.3.1.-
   H+ [extracellular] + D-Alanine [extracellular] <=> H+ [cytosol] + D-Alanine [cytosol]
   Genes: (1590_._612_._peg_._1299 or 1590_._612_._peg_._1945 or 1590_._612_._peg_._236) or (1590_._612_._peg_._1299 or 1590_._612_._peg_._1945 or 1590_._612_._peg_._236)

52. D-galactose transport in via proton symport (rxn05566_c)
   H+ [extracellular] + Galactose [extracellular] <=> H+ [cytosol] + Galactose [cytosol]
   Genes: 1590_._612_._peg_._2551

53. cytosine transport in via proton symport (rxn05527_c)
   H+ [extracellular] + Cytosine [extracellular] <=> H+ [cytosol] + Cytosine [cytosol]
   Genes: 1590_._612_._peg_._1973

54. Na+/malate symporter (rxn05207_c)
   L-Malate [extracellular] + Na+ [extracellular] <=> L-Malate [cytosol] + Na+ [cytosol]
   Genes: 1590_._612_._peg_._1077 or 1590_._612_._peg_._1628

55. Maltose permease MAL31 (rxn05605_c), EC 2.A.56.-.-
   H+ [extracellular] + L-Malate [extracellular] <=> H+ [cytosol] + L-Malate [cytosol]
   Genes: 1590_._612_._peg_._1077 or 1590_._612_._peg_._1628

56. Thiamine transporter (rxn09657_c)
   H+ [extracellular] + Thiamin [extracellular] <=> H+ [cytosol] + Thiamin [cytosol]
   Genes: 1590_._612_._peg_._1973

57. L-lactate reversible transport via proton symport (rxn05602_c)
   H+ [extracellular] + L-Lactate [extracellular] <=> H+ [cytosol] + L-Lactate [cytosol]
   Genes: 1590_._612_._peg_._233

58. L-lysine reversible transport via proton symport (rxn09674_c)
   L-Lysine [extracellular] + H+ [extracellular] <=> L-Lysine [cytosol] + H+ [cytosol]
   Genes: 1590_._612_._peg_._2912

59. Glycine betaine transport via ABC system (rxn05181_c), EC 3.A.1.12.-
   H2O [cytosol] + ATP [cytosol] + BET [extracellular] => ADP [cytosol] + Phosphate [cytosol] + H+ [cytosol] + BET [cytosol]
   Genes: (1590_._612_._peg_._2329 and 1590_._612_._peg_._2330 and 1590_._612_._peg_._2330) or 1590_._612_._peg_._2329

60. Gly-Try ABC transporters (rxn12851_c), EC 3.A.1.5.-
   H2O [cytosol] + ATP [cytosol] + Gly-Tyr [extracellular] => ADP [cytosol] + Phosphate [cytosol] + H+ [cytosol] + Gly-Tyr [cytosol]
   Genes: 1590_._612_._peg_._2018 or 1590_._612_._peg_._2016 or 1590_._612_._peg_._2017 or (1590_._612_._peg_._1497 or 1590_._612_._peg_._1498 or 1590_._612_._peg_._1595 or 1590_._612_._peg_._1658 or 1590_._612_._peg_._1678 or 1590_._612_._peg_._2014 or 1590_._612_._peg_._2125)

61. ATP phosphohydrolase (ferric-ion-transporting) (rxn05195_c), EC 3.6.3.30, 7.2.2.e
   H2O [cytosol] + ATP [cytosol] + fe3 [extracellular] => ADP [cytosol] + Phosphate [cytosol] + H+ [cytosol] + fe3 [cytosol]

62. Proton sodium antiport (rxn05209_c)
   H+ [cytosol] + Na+ [extracellular] <=> H+ [extracellular] + Na+ [cytosol]
   Genes: (1590_._612_._peg_._1147 or 1590_._612_._peg_._2342) or (1590_._612_._peg_._2045 or 1590_._612_._peg_._2096 or 1590_._612_._peg_._2818 or 1590_._612_._peg_._2959) or (1590_._612_._peg_._2045 or 1590_._612_._peg_._2096 or 1590_._612_._peg_._2818 or 1590_._612_._peg_._2959)

63. manganese transport in via proton symport (rxn05618_c), EC 2.A.55.-.-
   Mn2+ [extracellular] + H+ [extracellular] => Mn2+ [cytosol] + H+ [cytosol]
   Genes: 1590_._612_._peg_._1436 or 1590_._612_._peg_._1794 or 1590_._612_._peg_._2070

64. cobalt transport in/out via permease (no H+) (rxn10474_c)
   Co2+ [cytosol] <=> Co2+ [extracellular]
   Genes: 1590_._612_._peg_._1264

65. arsenobetaine transport in via ABC system (rxn05504_c)
   H2O [cytosol] + ATP [cytosol] + ARSENOBETAINE [extracellular] => ADP [cytosol] + Phosphate [cytosol] + H+ [cytosol] + ARSENOBETAINE [cytosol]
   Genes: 1590_._612_._peg_._2329 and 1590_._612_._peg_._2330 and 1590_._612_._peg_._2330

66. L-methionine S-oxide transport via ABC system (rxn05613_c)
   H2O [cytosol] + ATP [cytosol] + L-Methionine S-oxide [extracellular] => ADP [cytosol] + Phosphate [cytosol] + H+ [cytosol] + L-Methionine S-oxide [cytosol]
   Genes: (1590_._612_._peg_._1368 or 1590_._612_._peg_._299 or 1590_._612_._peg_._856) and (1590_._612_._peg_._1370 or 1590_._612_._peg_._298 or 1590_._612_._peg_._855)

67. Transport of a-ketoglutarate, extracellular (rxn05493_c), EC 2.A.1.6.-
   2-Oxoglutarate [extracellular] + H+ [extracellular] <=> 2-Oxoglutarate [cytosol] + H+ [cytosol]
   Genes: 1590_._612_._peg_._1077 or 1590_._612_._peg_._1628

68. Mercury (Hg+2) ABC transporter (rxn10343_c)
   H2O [cytosol] + ATP [cytosol] + Hg2+ [cytosol] => ADP [cytosol] + Phosphate [cytosol] + H+ [cytosol] + Hg2+ [extracellular]
   Genes: 1590_._612_._peg_._1965 or 1590_._612_._peg_._2370 or 1590_._612_._peg_._2695

69. oligopeptide-transporting ATPase (rxn05544_c), EC 3.6.3.23, 3.A.1.5.-
   H2O [cytosol] + ATP [cytosol] + Ala-Leu [extracellular] => ADP [cytosol] + Phosphate [cytosol] + H+ [cytosol] + Ala-Leu [cytosol]
   Genes: 1590_._612_._peg_._2018 or 1590_._612_._peg_._2016 or 1590_._612_._peg_._2017 or (1590_._612_._peg_._1497 or 1590_._612_._peg_._1498 or 1590_._612_._peg_._1595 or 1590_._612_._peg_._1658 or 1590_._612_._peg_._1678 or 1590_._612_._peg_._2014 or 1590_._612_._peg_._2125)

70. oligopeptide-transporting ATPase (rxn05537_c), EC 3.6.3.23
   H2O [cytosol] + ATP [cytosol] + gly-asp-L [extracellular] => ADP [cytosol] + Phosphate [cytosol] + H+ [cytosol] + gly-asp-L [cytosol]
   Genes: 1590_._612_._peg_._2018 or 1590_._612_._peg_._2016 or 1590_._612_._peg_._2017 or (1590_._612_._peg_._1497 or 1590_._612_._peg_._1498 or 1590_._612_._peg_._1595 or 1590_._612_._peg_._1658 or 1590_._612_._peg_._1678 or 1590_._612_._peg_._2014 or 1590_._612_._peg_._2125)

71. Citrate transport via succinate antiport (rxn10150_c)
   Succinate [cytosol] + Citrate [extracellular] <=> Succinate [extracellular] + Citrate [cytosol]
   Genes: 1590_._612_._peg_._1066

72. cytochrome oxidase bd (menaquinol-8: 2 protons) (rxn10806_c)
   0.5 O2 [cytosol] + 2 H+ [cytosol] + Menaquinol 8 [cytosol] => H2O [cytosol] + 2 H+ [extracellular] + Menaquinone 8 [cytosol]
   Genes: 1590_._612_._peg_._911 or 1590_._612_._peg_._912

73. monosaccharide-transporting ATPase (rxn05160_c), EC 3.6.3.17
   H2O [cytosol] + ATP [cytosol] + D-Ribose [extracellular] => ADP [cytosol] + Phosphate [cytosol] + H+ [cytosol] + D-Ribose [cytosol]
   Genes: 1590_._612_._peg_._1701

74. Hypoxanthine ion-coupled transport (rxn05201_c)
   H+ [extracellular] + HYXN [extracellular] <=> H+ [cytosol] + HYXN [cytosol]
   Genes: 1590_._612_._peg_._2771 or 1590_._612_._peg_._2990

75. Crotono-betaine ABC transport (rxn05192_c)
   H2O [cytosol] + ATP [cytosol] + crotonobetaine [extracellular] => ADP [cytosol] + Phosphate [cytosol] + H+ [cytosol] + crotonobetaine [cytosol]
   Genes: 1590_._612_._peg_._2329 and 1590_._612_._peg_._2330 and 1590_._612_._peg_._2330

76. Dipeptide transport via ABC system (gly-pro-L) (rxn05538_c), EC 3.A.1.5.-
   H2O [cytosol] + ATP [cytosol] + gly-pro-L [extracellular] => ADP [cytosol] + Phosphate [cytosol] + H+ [cytosol] + gly-pro-L [cytosol]
   Genes: 1590_._612_._peg_._2018 or 1590_._612_._peg_._2016 or 1590_._612_._peg_._2017 or (1590_._612_._peg_._1497 or 1590_._612_._peg_._1498 or 1590_._612_._peg_._1595 or 1590_._612_._peg_._1658 or 1590_._612_._peg_._1678 or 1590_._612_._peg_._2014 or 1590_._612_._peg_._2125)

77. Gly-Leu ABC transporters (rxn12849_c), EC 3.A.1.5.-
   H2O [cytosol] + ATP [cytosol] + Gly-Leu [extracellular] => ADP [cytosol] + Phosphate [cytosol] + H+ [cytosol] + Gly-Leu [cytosol]
   Genes: 1590_._612_._peg_._2018 or 1590_._612_._peg_._2016 or 1590_._612_._peg_._2017 or (1590_._612_._peg_._1497 or 1590_._612_._peg_._1498 or 1590_._612_._peg_._1595 or 1590_._612_._peg_._1658 or 1590_._612_._peg_._1678 or 1590_._612_._peg_._2014 or 1590_._612_._peg_._2125)

78. Biotin ABC transporter (rxn05223_c)
   H2O [cytosol] + ATP [cytosol] + BIOT [extracellular] => ADP [cytosol] + Phosphate [cytosol] + H+ [cytosol] + BIOT [cytosol]
   Genes: 1590_._612_._peg_._1374

79. ABC-type manganese permease complex (rxn05149_c), EC 3.6.3.35, 3.A.1.15.-, 7.2.2.c
   H2O [cytosol] + ATP [cytosol] + Mn2+ [extracellular] => ADP [cytosol] + Phosphate [cytosol] + Mn2+ [cytosol] + H+ [cytosol]
   Genes: 1590_._612_._peg_._1072 and 1590_._612_._peg_._1073 and 1590_._612_._peg_._1074

80. O2 transport via diffusion (rxn05468_c)
   O2 [extracellular] <=> O2 [cytosol]

81. Dipeptide transport via ABC system (gly-glu) (rxn05534_c)
   H2O [cytosol] + ATP [cytosol] + gly-glu-L [extracellular] => ADP [cytosol] + Phosphate [cytosol] + H+ [cytosol] + gly-glu-L [cytosol]
   Genes: 1590_._612_._peg_._2018 or 1590_._612_._peg_._2016 or 1590_._612_._peg_._2017 or (1590_._612_._peg_._1497 or 1590_._612_._peg_._1498 or 1590_._612_._peg_._1595 or 1590_._612_._peg_._1658 or 1590_._612_._peg_._1678 or 1590_._612_._peg_._2014 or 1590_._612_._peg_._2125)

82. oligopeptide-transporting ATPase (rxn05540_c), EC 3.6.3.23, 3.A.1.5.-
   H2O [cytosol] + ATP [cytosol] + Ala-Gln [extracellular] => ADP [cytosol] + Phosphate [cytosol] + H+ [cytosol] + Ala-Gln [cytosol]
   Genes: 1590_._612_._peg_._2018 or 1590_._612_._peg_._2016 or 1590_._612_._peg_._2017 or (1590_._612_._peg_._1497 or 1590_._612_._peg_._1498 or 1590_._612_._peg_._1595 or 1590_._612_._peg_._1658 or 1590_._612_._peg_._1678 or 1590_._612_._peg_._2014 or 1590_._612_._peg_._2125)

83. Uracil permease (rxn05197_c), EC 2.A.40.-.-
   H+ [extracellular] + Uracil [extracellular] <=> H+ [cytosol] + Uracil [cytosol]
   Genes: 1590_._612_._peg_._1973 or 1590_._612_._peg_._873

84. ATP phosphohydrolase (polar-amino-acid-importing) (rxn05155_c), EC 3.6.3.21, 7.4.2.1
   H2O [cytosol] + ATP [cytosol] + L-Glutamine [extracellular] => ADP [cytosol] + Phosphate [cytosol] + L-Glutamine [cytosol] + H+ [cytosol]
   Genes: 1590_._612_._peg_._2796

85. Dipeptide transport via ABC system (met-ala) (rxn05536_c), EC 3.A.1.5.-
   H2O [cytosol] + ATP [cytosol] + met-L-ala-L [extracellular] => ADP [cytosol] + Phosphate [cytosol] + H+ [cytosol] + met-L-ala-L [cytosol]
   Genes: 1590_._612_._peg_._2018 or 1590_._612_._peg_._2016 or 1590_._612_._peg_._2017 or (1590_._612_._peg_._1497 or 1590_._612_._peg_._1498 or 1590_._612_._peg_._1595 or 1590_._612_._peg_._1658 or 1590_._612_._peg_._1678 or 1590_._612_._peg_._2014 or 1590_._612_._peg_._2125)

86. Dipeptide transport via ABC system (gly-asn) (rxn05546_c), EC 3.A.1.5.-
   H2O [cytosol] + ATP [cytosol] + gly-asn-L [extracellular] => ADP [cytosol] + Phosphate [cytosol] + H+ [cytosol] + gly-asn-L [cytosol]
   Genes: 1590_._612_._peg_._2018 or 1590_._612_._peg_._2016 or 1590_._612_._peg_._2017 or (1590_._612_._peg_._1497 or 1590_._612_._peg_._1498 or 1590_._612_._peg_._1595 or 1590_._612_._peg_._1658 or 1590_._612_._peg_._1678 or 1590_._612_._peg_._2014 or 1590_._612_._peg_._2125)

87. Potassium uptake (rxn05206_c), EC 1.A.1.-.-
   K+ [extracellular] <=> K+ [cytosol]
   Genes: 1590_._612_._peg_._1318

88. oligopeptide-transporting ATPase (rxn05543_c), EC 3.6.3.23, 3.A.1.5.-
   H2O [cytosol] + ATP [cytosol] + Ala-His [extracellular] => ADP [cytosol] + Phosphate [cytosol] + H+ [cytosol] + Ala-His [cytosol]
   Genes: 1590_._612_._peg_._2018 or 1590_._612_._peg_._2016 or 1590_._612_._peg_._2017 or (1590_._612_._peg_._1497 or 1590_._612_._peg_._1498 or 1590_._612_._peg_._1595 or 1590_._612_._peg_._1658 or 1590_._612_._peg_._1678 or 1590_._612_._peg_._2014 or 1590_._612_._peg_._2125)

89. thiamine transport via ABC system (rxn05177_c), EC 7.6.2.p
   H2O [cytosol] + ATP [cytosol] + Thiamin [extracellular] => ADP [cytosol] + Phosphate [cytosol] + H+ [cytosol] + Thiamin [cytosol]
   Genes: 1590_._612_._peg_._1479 and 1590_._612_._peg_._1480

90. CO2 transporter via diffusion (rxn05467_c)
   CO2 [extracellular] <=> CO2 [cytosol]

91. Menaquinone transport (rxn12664_c)
   Menaquinone 7 [extracellular] => Menaquinone 7 [cytosol]

92. Octadecanoate transport via proton symport (rxn10161_c)
   H+ [extracellular] + ocdca [extracellular] => H+ [cytosol] + ocdca [cytosol]

93. ATP-dependent permease AUS1 (rxn12860_c)
   Lanosterol [extracellular] => Lanosterol [cytosol]

94. NADH dehydrogenase (demethylmenaquinone-8 & 2.8 protons) (rxn10124_c), EC 1.6.5.3
   NAD [cytosol] + 2.8 H+ [extracellular] + 2-Demethylmenaquinol 8 [cytosol] => NADH [cytosol] + 3.8 H+ [cytosol] + 2-Demethylmenaquinone 8 [cytosol]

95. sulfate transport in via proton symport (rxn05651_c), EC 2.A.53.-.-
   Sulfate [extracellular] + H+ [extracellular] => Sulfate [cytosol] + H+ [cytosol]

96. Branched chain amino acid:H+ symporter (Isoleucine) (rxn05244_c)
   H+ [extracellular] + L-Isoleucine [extracellular] => H+ [cytosol] + L-Isoleucine [cytosol]

97. Heme transport via ABC system (rxn05148_c)
   H2O [cytosol] + ATP [cytosol] + Heme [extracellular] => ADP [cytosol] + Phosphate [cytosol] + Heme [cytosol] + H+ [cytosol]

98. chlorideion transport out via diffusion (rxn10473_c)
   Cl- [extracellular] => Cl- [cytosol]

99. spermidine transport via ABC system (rxn05175_c), EC 3.6.3.31
   H2O [cytosol] + ATP [cytosol] + Spermidine [extracellular] => ADP [cytosol] + Phosphate [cytosol] + H+ [cytosol] + Spermidine [cytosol]

100. folate transport via proton simport (rxn05255_c)
   H+ [extracellular] + Folate [extracellular] => H+ [cytosol] + Folate [cytosol]

101. calcium transport in/out via proton antiporter (rxn05514_c), EC 2.A.19.-.-
   Ca2+ [extracellular] + H+ [cytosol] => Ca2+ [cytosol] + H+ [extracellular]

102. NMN permease (rxn10181_c)
   Nicotinamide ribonucleotide [extracellular] => Nicotinamide ribonucleotide [cytosol]

103. L-valine transport in via proton symport (rxn05669_c)
   H+ [extracellular] + L-Valine [extracellular] => H+ [cytosol] + L-Valine [cytosol]

104. Pantothenate sodium symporter (rxn10180_c)
   PAN [extracellular] + Na+ [extracellular] => PAN [cytosol] + Na+ [cytosol]

105. Copper transport via ABC system (rxn10481_c)
   H2O [cytosol] + ATP [cytosol] + Cu2+ [extracellular] => ADP [cytosol] + Phosphate [cytosol] + Cu2+ [cytosol] + H+ [cytosol]
   Genes: 1590_._612_._peg_._1965 or 1590_._612_._peg_._2370 or 1590_._612_._peg_._2695

106. Copper-transporting ATPase (rxn05528_c), EC 3.6.3.-, 3.6.3.4, 3.A.3.-.-
   H2O [cytosol] + ATP [cytosol] + Cu2+ [cytosol] => ADP [cytosol] + Phosphate [cytosol] + Cu2+ [extracellular] + H+ [cytosol]
   Genes: 1590_._612_._peg_._1965 or 1590_._612_._peg_._2370 or 1590_._612_._peg_._2695

107. Mg2+-importing ATPase (rxn10571_c), EC 3.6.3.2, 7.2.2.m
   H2O [cytosol] + ATP [cytosol] + Mg [extracellular] => ADP [cytosol] + Phosphate [cytosol] + H+ [cytosol] + Mg [cytosol]

108. magnesium transport in/out via permease (no H+) (rxn05616_c), EC 1.A.35.-.-
   Mg [cytosol] <=> Mg [extracellular]
   Genes: 1590_._612_._peg_._1264